Alanine and Aspartate Metabolism in Saccharomyces cerevisiae S288C
Subsystem of Results_151015_negative_control_0.25_iMM904_NADcorrected_1127_FTHFLm (tlawrence3/Tasmanian-Devil), a genome-scale metabolic model of Saccharomyces cerevisiae S288C. It holds 5 reactions and 7 genes.
The model file names no subsystems; reactions are grouped by the subsystem or pathway that their identifiers have in BiGG, VMH, KEGG or MetaCyc, so a group may be only a fragment of its pathway.

- 2_Oxoglutarate + L_Alanine <=> L_Glutamate + Pyruvate in the cytosol. L-alanine transaminase (EC 2.6.1.2), encoded by ALT2 [YDR111C].
- L_Aspartate + ATP + L_Citrulline <=> AMP + N omega L Arginino succinate + H + Diphosphate in the cytosol. R_ARGSSr, encoded by ARG1 [YOL058W].
- 4 Phospho L aspartate + H + Nicotinamide adenine dinucleotide phosphate reduced => L Aspartate 4 semialdehyde + NADP+ + Phosphate in the cytosol. R_ASADi, encoded by HOM2 [YDR158W].
- L_Aspartate + ATP + L_Glutamine + H2O => AMP + L_Asparagine + L_Glutamate + H + Diphosphate in the cytosol. Asparagine synthase (glutamine-hydrolysing) (EC 6.3.5.4), encoded by YML096W or ASN2 [YGR124W] or ASN1 [YPR145W].
- 2_Oxoglutarate + L_Aspartate <=> L_Glutamate + Oxaloacetate in the mitochondrion. Aspartate transaminase (EC 2.6.1.1), encoded by AAT1 [YKL106W].